AGORA 1.03 Achromobacter xylosoxidans NBRC 15126 = ATCC 27061: Glutamate metabolism
Organism: Achromobacter xylosoxidans NBRC 15126 = ATCC 27061
11 reactions and 13 genes.

- 1-Pyrroline-5-carboxylate + 2 H2O + NAD+ -> L-glutamate(1-) + H+ + NADH in the cytosol. 1-pyrroline-5-carboxylate dehydrogenase (EC 1.2.1.88, 1.5.1.12), encoded by g.208127.CDS.3931.
- 4-Aminobutanoate + 2-Oxoglutarate <-> L-glutamate(1-) + Succinic semialdehyde in the cytosol. 4-aminobutyrate transaminase, encoded by g.208127.CDS.4349.
- ATP + L-glutamate(1-) + Ammonium -> ADP + L-glutamine + H+ + phosphate in the cytosol. Glutamine Synthetase (EC 6.3.1.2), encoded by g.208127.CDS.2021.
- L-glutamine + H2O -> L-glutamate(1-) + Ammonium in the cytosol. glutaminase (EC 1.4.1.13, 1.4.7.1, 3.5.1.2), encoded by g.208127.CDS.2357.
- L-glutamate(1-) + H+ -> 4-Aminobutanoate + CO2 in the cytosol. Glutamate Decarboxylase (EC 4.1.1.15), encoded by g.208127.CDS.3998 or g.208127.CDS.5059.
- L-glutamate(1-) + H2O + NAD+ -> 2-Oxoglutarate + H+ + NADH + Ammonium in the cytosol. glutamate dehydrogenase (NAD) (EC 1.4.1.2, 1.4.1.3, 1.4.1.4), encoded by g.208127.CDS.2135.
- 2-Oxoglutarate + D-alanine <-> D-Glutamate + pyruvate in the cytosol. D-alanine transaminase (EC 2.6.1.21), encoded by g.208127.CDS.5554.
- D-Glutamate <-> L-glutamate(1-) in the cytosol. glutamate racemase (EC 5.1.1.3), encoded by g.208127.CDS.5372 or g.208127.CDS.5159.
- L-glutamate(1-) + H2O + NADP+ <-> 2-Oxoglutarate + H+ + NADPH + Ammonium in the cytosol. glutamate dehydrogenase (NADP) (EC 1.4.1.13, 1.4.1.3, 1.4.1.4), encoded by g.208127.CDS.2135 or g.208127.CDS.5746.
- 2 L-glutamate(1-) + NADP+ <-> 2-Oxoglutarate + L-glutamine + H+ + NADPH in the cytosol. L-Glutamate:NADP+ oxidoreductase (transaminating), encoded by g.208127.CDS.61 and g.208127.CDS.508.
- L-Glutamate 5-semialdehyde + H2O + NAD+ -> L-glutamate(1-) + 2 H+ + NADH in the cytosol. 1-pyrroline-5-carboxylate dehydrogenase (EC 1.2.1.88, 1.5.1.12), encoded by g.208127.CDS.3931.